A KEGG organism pathway
Organism: Klebsiella pasteurii (Prokaryotes > Bacteria > Enterobacteria > Klebsiella)
The steps and any description are KEGG's general ones. This genome's genes are matched to them by orthology.

Reaction sequence 1
(1) D-Fructose 6-phosphate => D-Glucosamine 6-phosphate. L-Glutamine + D-Fructose 6-phosphate <=> L-Glutamate + D-Glucosamine 6-phosphate (R00768, EC 2.6.1.16). Catalysed by glutamine---fructose-6-phosphate transaminase (isomerizing): glmS (LUW96_06655).
(2) D-Glucosamine 6-phosphate => alpha-D-Glucosamine 1-phosphate. alpha-D-Glucosamine 1-phosphate <=> D-Glucosamine 6-phosphate (R02060, EC 5.4.2.10). Catalysed by phosphoglucosamine mutase: glmM (LUW96_03680).
(3) alpha-D-Glucosamine 1-phosphate => N-Acetyl-alpha-D-glucosamine 1-phosphate. Acetyl-CoA + alpha-D-Glucosamine 1-phosphate <=> CoA + N-Acetyl-alpha-D-glucosamine 1-phosphate (R05332, EC 2.3.1.157). Catalysed by bifunctional UDP-N-acetylglucosamine pyrophosphorylase / glucosamine-1-phosphate N-acetyltransferase: glmU (LUW96_06660).
(4) N-Acetyl-alpha-D-glucosamine 1-phosphate => UDP-N-acetyl-alpha-D-glucosamine. UTP + N-Acetyl-alpha-D-glucosamine 1-phosphate <=> Diphosphate + UDP-N-acetyl-alpha-D-glucosamine (R00416, EC 2.7.7.23). Catalysed by bifunctional UDP-N-acetylglucosamine pyrophosphorylase / glucosamine-1-phosphate N-acetyltransferase: glmU.
(5) UDP-N-acetyl-alpha-D-glucosamine => UDP-N-acetyl-3-(1-carboxyvinyl)-D-glucosamine. Phosphoenolpyruvate + UDP-N-acetyl-alpha-D-glucosamine <=> UDP-N-acetyl-3-(1-carboxyvinyl)-D-glucosamine + Orthophosphate (R00660, EC 2.5.1.7). Catalysed by UDP-N-acetylglucosamine 1-carboxyvinyltransferase: murA (LUW96_03745).
(6) UDP-N-acetyl-3-(1-carboxyvinyl)-D-glucosamine => UDP-N-acetylmuramate. UDP-N-acetylmuramate + NAD+ <=> UDP-N-acetyl-3-(1-carboxyvinyl)-D-glucosamine + NADH + H+ (R03191, EC 1.3.1.98). Catalysed by UDP-N-acetylmuramate dehydrogenase: murB (LUW96_07895). Alternatively: UDP-N-acetylmuramate + NADP+ <=> UDP-N-acetyl-3-(1-carboxyvinyl)-D-glucosamine + NADPH + H+ (R03192, EC 1.3.1.98). Catalysed by UDP-N-acetylmuramate dehydrogenase: murB.

Reaction sequence 2
(1) Sedoheptulose 7-phosphate <=> D-glycero-beta-D-manno-Heptose 7-phosphate (R05645, EC 5.3.1.28). Catalysed by D-sedoheptulose 7-phosphate isomerase: lpcA (LUW96_11910).
(2) D-glycero-beta-D-manno-Heptose 7-phosphate => D-glycero-beta-D-manno-Heptose 1,7-bisphosphate. ATP + D-glycero-beta-D-manno-Heptose 7-phosphate <=> ADP + D-glycero-beta-D-manno-Heptose 1,7-bisphosphate (R05646, EC 2.7.1.167). Catalysed by D-beta-D-heptose 7-phosphate kinase / D-beta-D-heptose 1-phosphate adenosyltransferase: hldE (LUW96_02970).
(3) D-glycero-beta-D-manno-Heptose 1,7-bisphosphate => D-glycero-beta-D-manno-Heptose 1-phosphate. D-glycero-beta-D-manno-Heptose 1,7-bisphosphate + H2O <=> D-glycero-beta-D-manno-Heptose 1-phosphate + Orthophosphate (R05647, EC 3.1.3.82). Catalysed by D-glycero-D-manno-heptose 1,7-bisphosphate phosphatase: gmhB (LUW96_11810).
(4) D-glycero-beta-D-manno-Heptose 1-phosphate => ADP-D-glycero-beta-D-manno-heptose. ATP + D-glycero-beta-D-manno-Heptose 1-phosphate <=> Diphosphate + ADP-D-glycero-beta-D-manno-heptose (R05644, EC 2.7.7.70). Catalysed by D-beta-D-heptose 7-phosphate kinase / D-beta-D-heptose 1-phosphate adenosyltransferase: hldE.
(5) ADP-D-glycero-beta-D-manno-heptose <=> ADP-L-glycero-beta-D-manno-heptose (R05176, EC 5.1.3.20). Catalysed by ADP-L-glycero-D-manno-heptose 6-epimerase: rfaD (LUW96_05800).

Reaction sequence 3
(1) D-Ribulose 5-phosphate => D-Arabinose 5-phosphate. D-Arabinose 5-phosphate <=> D-Ribulose 5-phosphate (R01530, EC 5.3.1.13). Catalysed by arabinose-5-phosphate isomerase: kdsD (LUW96_03785).
(2) D-Arabinose 5-phosphate => 3-Deoxy-D-manno-octulosonate 8-phosphate. 3-Deoxy-D-manno-octulosonate 8-phosphate + Orthophosphate <=> Phosphoenolpyruvate + D-Arabinose 5-phosphate + H2O (R03254, EC 2.5.1.55). Catalysed by 2-dehydro-3-deoxyphosphooctonate aldolase (KDO 8-P synthase): kdsA (LUW96_23835).
(3) 3-Deoxy-D-manno-octulosonate 8-phosphate => 3-Deoxy-D-manno-octulosonate. 3-Deoxy-D-manno-octulosonate 8-phosphate + H2O <=> 3-Deoxy-D-manno-octulosonate + Orthophosphate (R03350, EC 3.1.3.45). Catalysed by 3-deoxy-D-manno-octulosonate 8-phosphate phosphatase (KDO 8-P phosphatase): kdsC (LUW96_03790).
(4) 3-Deoxy-D-manno-octulosonate => CMP-3-deoxy-D-manno-octulosonate. CTP + 3-Deoxy-D-manno-octulosonate <=> Diphosphate + CMP-3-deoxy-D-manno-octulosonate (R03351, EC 2.7.7.38). Catalysed by 3-deoxy-manno-octulosonate cytidylyltransferase (CMP-KDO synthetase): kdsB (LUW96_16780).

Reaction sequence 4
(1) UDP-glucose => UDP-glucuronate. UDP-glucose + H2O + 2 NAD+ <=> UDP-glucuronate + 2 NADH + 2 H+ (R00286, EC 1.1.1.22). Catalysed by UDPglucose 6-dehydrogenase: ugd (LUW96_25665).
(2) UDP-glucuronate => UDP-L-Ara4O. UDP-glucuronate + NAD+ <=> UDP-L-Ara4O + CO2 + NADH + H+ (R07658, EC 1.1.1.305). Catalysed by UDP-4-amino-4-deoxy-L-arabinose formyltransferase / UDP-glucuronic acid dehydrogenase (UDP-4-keto-hexauronic acid decarboxylating): arnA (LUW96_05000).
(3) UDP-L-Ara4O => UDP-L-Ara4N. UDP-L-Ara4O + L-Glutamate <=> UDP-L-Ara4N + 2-Oxoglutarate (R07659, EC 2.6.1.87). Catalysed by UDP-4-amino-4-deoxy-L-arabinose-oxoglutarate aminotransferase: arnB (LUW96_05010).
(4) UDP-L-Ara4N => UDP-L-Ara4FN. 10-Formyltetrahydrofolate + UDP-L-Ara4N <=> Tetrahydrofolate + UDP-L-Ara4FN (R07660, EC 2.1.2.13). Catalysed by UDP-4-amino-4-deoxy-L-arabinose formyltransferase / UDP-glucuronic acid dehydrogenase (UDP-4-keto-hexauronic acid decarboxylating): arnA.
(5) UDP-L-Ara4FN => Undecaprenyl phosphate alpha-L-Ara4FN. UDP-L-Ara4FN + di-trans,poly-cis-Undecaprenyl phosphate <=> Undecaprenyl phosphate alpha-L-Ara4FN + UDP (R07661, EC 2.4.2.53). Catalysed by undecaprenyl-phosphate 4-deoxy-4-formamido-L-arabinose transferase: arnC (LUW96_05005).
(6) Undecaprenyl phosphate alpha-L-Ara4FN => Undecaprenyl phosphate alpha-L-Ara4N. Undecaprenyl phosphate alpha-L-Ara4FN + H2O <=> Undecaprenyl phosphate alpha-L-Ara4N + Formate (R07662, EC 3.5.1.-). Catalysed by undecaprenyl phosphate-alpha-L-ara4FN deformylase: LUW96_04995.

Reaction sequence 5
(1) D-Glucose 1-phosphate => dTDP-glucose. dTTP + D-Glucose 1-phosphate <=> Diphosphate + dTDP-glucose (R02328, EC 2.7.7.24). Catalysed by glucose-1-phosphate thymidylyltransferase: rfbA (LUW96_25680).
(2) dTDP-glucose => dTDP-4-oxo-6-deoxy-D-glucose. dTDP-glucose <=> dTDP-4-oxo-6-deoxy-D-glucose + H2O (R06513, EC 4.2.1.46). Catalysed by dTDP-glucose 4,6-dehydratase: rfbB (LUW96_25685).
(3) dTDP-4-oxo-6-deoxy-D-glucose <=> dTDP-4-dehydro-beta-L-rhamnose (R06514, EC 5.1.3.13). Catalysed by dTDP-4-dehydrorhamnose 3,5-epimerase: rfbC (LUW96_25670).
(4) dTDP-4-dehydro-beta-L-rhamnose => dTDP-L-rhamnose. dTDP-L-rhamnose + NADP+ <=> dTDP-4-dehydro-beta-L-rhamnose + NADPH + H+ (R02777, EC 1.1.1.133). Catalysed by dTDP-4-dehydrorhamnose reductase: rfbD (LUW96_25675).

Reaction sequence 6
(1) D-Glucose 1-phosphate => dTDP-glucose. Reaction R02328 (rfbA), as in step 1 of reaction sequence 5.
(2) dTDP-glucose => dTDP-4-oxo-6-deoxy-D-glucose. Reaction R06513 (rfbB), as in step 2 of reaction sequence 5.
(3) dTDP-4-oxo-6-deoxy-D-glucose => dTDP-4-amino-4,6-dideoxy-D-galactose. dTDP-4-amino-4,6-dideoxy-D-galactose + 2-Oxoglutarate <=> dTDP-4-oxo-6-deoxy-D-glucose + L-Glutamate (R04438, EC 2.6.1.59). Catalysed by dTDP-4-amino-4,6-dideoxygalactose transaminase: rffA (LUW96_07550).
(4) dTDP-4-amino-4,6-dideoxy-D-galactose => dTDP-4-acetamido-4,6-dideoxy-alpha-D-galactose. Acetyl-CoA + dTDP-4-amino-4,6-dideoxy-D-galactose <=> CoA + dTDP-4-acetamido-4,6-dideoxy-alpha-D-galactose (R10142, EC 2.3.1.210). Catalysed by dTDP-4-amino-4,6-dideoxy-D-galactose acyltransferase: rffC (LUW96_07545).

Reaction sequence 7
(1) alpha-D-Glucose => alpha-D-Glucose 6-phosphate. ATP + alpha-D-Glucose <=> ADP + alpha-D-Glucose 6-phosphate (R01786, EC 2.7.1.2). Catalysed by glucokinase: glk (LUW96_27370).
(2) alpha-D-Glucose 6-phosphate => D-Glucose 1-phosphate. D-Glucose 1-phosphate <=> alpha-D-Glucose 6-phosphate (R00959, EC 5.4.2.2). Catalysed by phosphoglucomutase: pgm (LUW96_15160).
(3) D-Glucose 1-phosphate => UDP-glucose. UTP + D-Glucose 1-phosphate <=> Diphosphate + UDP-glucose (R00289, EC 2.7.7.9). Catalysed by UTP--glucose-1-phosphate uridylyltransferase: galU (LUW96_23675), galF (LUW96_25765).

Reaction sequence 8
(1) alpha-D-Galactose => alpha-D-Galactose 1-phosphate. ATP + alpha-D-Galactose <=> ADP + alpha-D-Galactose 1-phosphate (R01092, EC 2.7.1.6). Catalysed by galactokinase: galK (LUW96_15565).
(2) alpha-D-Galactose 1-phosphate => UDP-alpha-D-galactose. UDP-glucose + alpha-D-Galactose 1-phosphate <=> D-Glucose 1-phosphate + UDP-alpha-D-galactose (R00955, EC 2.7.7.12). Catalysed by UDPglucose--hexose-1-phosphate uridylyltransferase: galT (LUW96_15570).

Reaction sequence 9
(1) UDP-N-acetyl-alpha-D-glucosamine <=> UDP-N-acetyl-D-mannosamine (R00420, EC 5.1.3.14). Catalysed by UDP-N-acetylglucosamine 2-epimerase (non-hydrolysing): wecB (LUW96_07535).
(2) UDP-N-acetyl-D-mannosamine => UDP-N-acetyl-D-mannosaminouronate. UDP-N-acetyl-D-mannosamine + 2 NAD+ + H2O <=> UDP-N-acetyl-D-mannosaminouronate + 2 NADH + 2 H+ (R03317, EC 1.1.1.336). Catalysed by UDP-N-acetyl-D-mannosaminuronic acid dehydrogenase: wecC (LUW96_07540).

Reaction sequence 10
(1) UDP-glucose <=> UDP-alpha-D-galactose (R00291, EC 5.1.3.2). Catalysed by UDP-glucose 4-epimerase: galE (LUW96_15575).
(2) UDP-alpha-D-galactose <=> UDP-alpha-D-galactofuranose (R00505, EC 5.4.99.9). Catalysed by UDP-galactopyranose mutase: glf (LUW96_25635).

Reaction sequence 11 (genes listed for only part of it)
(1) Sedoheptulose 7-phosphate <=> D-glycero-alpha-D-manno-Heptose 7-phosphate (R09769, EC 5.3.1.28). Catalysed by D-sedoheptulose 7-phosphate isomerase: lpcA.
(2) D-glycero-alpha-D-manno-Heptose 7-phosphate => D-glycero-alpha-D-manno-Heptose 1,7-bisphosphate. Reaction R09770. No gene is listed for this step.
(3) D-glycero-alpha-D-manno-Heptose 1,7-bisphosphate => D-glycero-alpha-D-manno-Heptose 1-phosphate. D-glycero-alpha-D-manno-Heptose 1,7-bisphosphate + H2O <=> D-glycero-alpha-D-manno-Heptose 1-phosphate + Orthophosphate (R09771, EC 3.1.3.83). Catalysed by D-glycero-D-manno-heptose 1,7-bisphosphate phosphatase: gmhB.
(4) D-glycero-alpha-D-manno-Heptose 1-phosphate => GDP-D-glycero-alpha-D-manno-heptose. Reaction R09772. No gene is listed for this step.

Further reactions
  D-Fructose 6-phosphate <=> D-Mannose 6-phosphate. D-Mannose 6-phosphate <=> D-Fructose 6-phosphate (R00772, EC 5.3.1.8). Catalysed by mannose-6-phosphate isomerase: manA (LUW96_22645).
  1,6-Anhydro-N-acetyl-beta-muramate => N-Acetylmuramic acid 6-phosphate. ATP + 1,6-Anhydro-N-acetyl-beta-muramate + H2O <=> ADP + N-Acetylmuramic acid 6-phosphate (R12755, EC 2.7.1.170). Catalysed by anhydro-N-acetylmuramic acid kinase: anmK (LUW96_22785).
  N-Acetyl-D-glucosamine => N-Acetyl-D-glucosamine 6-phosphate. ATP + N-Acetyl-D-glucosamine <=> ADP + N-Acetyl-D-glucosamine 6-phosphate (R01201, EC 2.7.1.59). Catalysed by N-acetylglucosamine kinase: nagK (LUW96_18060).
  UDP-glucuronate <=> UDP-D-galacturonate (R01385, EC 5.1.3.6). Catalysed by UDP-glucuronate 4-epimerase: LUW96_25655.
  D-Glucose 1-phosphate => ADP-glucose. ATP + D-Glucose 1-phosphate <=> Diphosphate + ADP-glucose (R00948, EC 2.7.7.27). Catalysed by glucose-1-phosphate adenylyltransferase: glgC (LUW96_04750).
  alpha-D-Glucose 6-phosphate <=> D-Fructose 6-phosphate (R13199, EC 5.3.1.9). Catalysed by glucose-6-phosphate isomerase: pgi (LUW96_08320).
  UDP-L-arabinose <=> UDP-L-arabinofuranose (R09009, EC 5.4.99.9). Catalysed by UDP-galactopyranose mutase: glf.
  D-Fructose => D-Fructose 6-phosphate. ATP + D-Fructose <=> ADP + D-Fructose 6-phosphate (R00760, EC 2.7.1.4). Catalysed by fructokinase: LUW96_00885, LUW96_06090, mak (LUW96_12685), LUW96_14185, LUW96_21575.

This pathway is Biosynthesis of nucleotide sugars - Klebsiella pasteurii.
KEGG pathway kpas01250
Class: Pathway map

Modules complete in this genome
  CMP-KDO biosynthesis, ribulose-5P => CMP-KDO (M00063)
  ADP-LDmanHep biosynthesis, sedoheptulose-7P => ADP-LDmanHep (M00064)
  UDP-Glc biosynthesis, Glc => UDP-Glc (M00549)
  Und-P-alpha-L-Ara4N biosynthesis, UDP-Glc => UDP-L-Ara4FN => Und-P-alpha-L-Ara4N (M00761)
  UDP-Gal biosynthesis, Gal => UDP-Gal (M00554)
  dTDP-L-Rha biosynthesis, Glc-1P => dTDP-L-Rha (M00793)
  UDP-GlcNAc biosynthesis, prokaryotes, Fru-6P => UDP-GlcNAc (M00909)
  UDP-MurNAc biosynthesis, Fru-6P => UDP-MurNAc (M00995)
  UDP-GlcA/GalA biosynthesis, UDP-Glc => UDP-GlcA => UDP-GalA (M00999)
  UDP-ManNAcA biosynthesis, UDP-GlcNAc => UDP-ManNAcA (M01014)
  UDP-Galf biosynthesis, UDP-Glc => UDP-Galf (M01004)
  dTDP-D-Fuc4NAc biosynthesis, Glc-1P => dTDP-D-Fuc4NAc (M01025)
